KBase model GCF_000935025.1: Naphthalene degradation
Organism: Sphingomonas hengshuiensis
3 reactions and 1 gene.
The model file names no subsystems; reactions are grouped by the subsystem or pathway that their identifiers have in BiGG, VMH, KEGG or MetaCyc, so a group may be only a fragment of its pathway.

1. salicylate,NADH:oxygen oxidoreductase (1-hydroxylating,decarboxylating), EC 1.14.13.1
   NADH + O2 + 2 H+ + 3-Methylsalicylate => H2O + NAD + CO2 + 3-Methylcatechol  (cytosol)
   Genes: TS85_RS14975
   KEGG R06915

2. salicylate,NADH:oxygen oxidoreductase (1-hydroxylating,decarboxylating), EC 1.14.13.1
   NADH + O2 + 2 H+ + m-Cresotic acid => H2O + NAD + CO2 + 4-Methylcatechol  (cytosol)
   Genes: TS85_RS14975
   KEGG R06939

3. salicylate,NADH:oxygen oxidoreductase (1-hydroxylating,decarboxylating), EC 1.14.13.1
   NADH + O2 + 2 H+ + 4-Hydroxymethylsalicylate => H2O + NAD + CO2 + 4-Hydroxymethylcatechol  (cytosol)
   Genes: TS85_RS14975
   KEGG R06936